Model Exported from COBRA Toolbox (emilpaulitz/PCM): Nitrogen metabolism
Organism: an organism or community that the file does not name
15 reactions and 6 genes.

reaction | equation | compartment | EC | gene rule | PMID
R00021_EXP_1: L-glutamate:ferredoxin oxidoreductase (transaminating) | alpha-Ketoglutarate, 2-Oxoglutarate + Glutamine + 2 H+, proton + 2 Reduced ferredoxin -> 2 Glutamate + 2 Oxidized ferredoxin | chloroplast | 1.4.7.1 | ATKyr_1_2G41660 | -
R00243: L-glutamate:NAD+ oxidoreductase (deaminating) | H2O, water + Glutamate + NAD+ -> NADH + alpha-Ketoglutarate, 2-Oxoglutarate + H+, proton + Ammonia | chloroplast | - | ATKyr_1_5G52350 | -
R00021_EXP_2: L-glutamate:ferredoxin oxidoreductase (transaminating) | alpha-Ketoglutarate, 2-Oxoglutarate + Glutamine + 2 H+, proton + 2 Reduced ferredoxin -> 2 Glutamate + 2 Oxidized ferredoxin | chloroplast | 1.4.7.1 | ATKyr_1_5G12970 | -
R00021_EXP_3: L-glutamate:ferredoxin oxidoreductase (transaminating) | alpha-Ketoglutarate, 2-Oxoglutarate + Glutamine + 2 H+, proton + 2 Reduced ferredoxin -> 2 Glutamate + 2 Oxidized ferredoxin | chloroplast | 1.4.7.1 | ATKyr_1_5G52350 | -
R00093: L-glutamate:NAD+ oxidoreductase (transaminating) | NADH + alpha-Ketoglutarate, 2-Oxoglutarate + Glutamine + H+, proton -> 2 Glutamate + NAD+ | chloroplast | 1.4.1.14 | ATKyr_1_5G52350 | -
R00114: L-glutamate:NADP+ oxidoreductase (transaminating) | NADPH + alpha-Ketoglutarate, 2-Oxoglutarate + Glutamine + H+, proton -> NADP+ + 2 Glutamate | chloroplast | 1.4.1.13 | ATKyr_1_5G52350 | -
R00243_REV: L-glutamate:NAD+ oxidoreductase (deaminating) (reversible) | NADH + alpha-Ketoglutarate, 2-Oxoglutarate + H+, proton + Ammonia -> H2O, water + Glutamate + NAD+ | chloroplast | - | ATKyr_1_5G52350 | -
R00149: carbon-dioxide:ammonia ligase (ADP-forming,carbamate-phosphorylating) | H2O, water + 2 Adenosine 5-triphosphate + CO2, carbon dioxide + Ammonia -> 2 Adenosine 5-diphosphate + Orthophosphate + 3 H+, proton + Carbamoyl phosphate | chloroplast | - | ATKyr_1_1G36640 | -
R01395_REV_EXP_1: ATP:carbamate phosphotransferase (reversible) | Adenosine 5-diphosphate + H+, proton + Carbamoyl phosphate -> Adenosine 5-triphosphate + Carbamate | chloroplast | 6.3.5.5 | ATKyr_1_1G36640 | -
R01395_EXP_1: ATP:carbamate phosphotransferase | Adenosine 5-triphosphate + Carbamate -> Adenosine 5-diphosphate + H+, proton + Carbamoyl phosphate | chloroplast | 6.3.5.5 | ATKyr_1_1G36640 | -
R01395_REV_EXP_2: ATP:carbamate phosphotransferase (reversible) | Adenosine 5-diphosphate + H+, proton + Carbamoyl phosphate -> Adenosine 5-triphosphate + Carbamate | chloroplast | 6.3.5.5 | ATKyr_1_3G36880 | -
R01395_EXP_2: ATP:carbamate phosphotransferase | Adenosine 5-triphosphate + Carbamate -> Adenosine 5-diphosphate + H+, proton + Carbamoyl phosphate | chloroplast | 6.3.5.5 | ATKyr_1_3G36880 | -
R03546: carbamate hydro-lyase; | H+, proton + Bicarbonate + Cyanate -> Carbamate + CO2, carbon dioxide | chloroplast | - | - | -
R10092_REV: carbonate hydro-lyase (carbon-dioxide-forming) (reversible) | H2O, water + CO2, carbon dioxide -> H+, proton + Bicarbonate | chloroplast | 4.2.1.1 | ATKyr_1_3G10570 | -
R10092: carbonate hydro-lyase (carbon-dioxide-forming) | H+, proton + Bicarbonate -> H2O, water + CO2, carbon dioxide | chloroplast | 4.2.1.1 | ATKyr_1_3G10570 | -

Genes: ATKyr_1_2G41660, ATKyr_1_5G12970, ATKyr_1_5G52350, ATKyr_1_1G36640, ATKyr_1_3G36880, ATKyr_1_3G10570